AGORA2 Staphylococcus aureus subsp aureus IS 122: Folate metabolism
Organism: Staphylococcus aureus subsp aureus IS 122
24 reactions and 18 genes.

1. 4-amino-4-deoxychorismate synthase, EC 2.6.1.85
   chorismate + L-glutamine => 4-amino-4-deoxychorismate + L-glutamate  (cytosol)
   Genes: 904783.3.114_21.peg or 904783.3.115_22.peg

2. 4-aminobenzoate synthase, EC 4.1.3.38
   4-amino-4-deoxychorismate => 4-Aminobenzoate + H+ + Pyruvate  (cytosol)
   Genes: 904783.3.116.peg

3. dihydropteroate synthase, EC 2.5.1.15
   2-Amino-4-hydroxy-6-hydroxymethyl-7,8-dihydropteridine + 4-Aminobenzoate => Dihydropteroate + H2O  (cytosol)
   Genes: IS122_RS12155

4. dihydrofolate synthase, EC 6.3.2.12
   ATP + Dihydropteroate + L-glutamate => ADP + 7,8-Dihydrofolate + H+ + phosphate  (cytosol)
   Genes: 904783.3.303_11_19.peg

5. dihydrofolate reductase, EC 1.5.1.3
   7,8-Dihydrofolate + NADP+ <=> Folate + NADPH  (cytosol)
   Genes: IS122_RS08860

6. Dihydrofolate Reductase, EC 1.5.1.3
   7,8-Dihydrofolate + H+ + NADPH <=> NADP+ + 5,6,7,8-Tetrahydrofolate  (cytosol)
   Genes: 904783.3.898_12.peg

7. TetrahydrofolateL-glutamate gamma-ligase (ADP-forming), EC 6.3.2.17
   ATP + L-glutamate + 5,6,7,8-Tetrahydrofolate => ADP + H+ + phosphate + Tetrahydrofolyl-[Glu](2)  (cytosol)
   Genes: 904783.3.303_11_19.peg

8. Formate-Tetrahydrofolate Ligase, EC 6.3.2.17
   ATP + Formate + 5,6,7,8-Tetrahydrofolate => 10-Formyltetrahydrofolate + ADP + phosphate  (cytosol)
   Genes: IS122_RS13550

9. Folylpolyglutamate Synthetase (10Fthf), EC 6.3.2.17
   10-Formyltetrahydrofolate + ATP + 4 L-glutamate => 10-formyltetrahydrofolate-[Glu](5) + ADP + 3 H2O + H+ + phosphate  (cytosol)
   Genes: IS122_RS06015 and IS122_RS06015

10. Methenyltetrahydrofolate Cyclohydrolase, EC 3.5.4.9
   H2O + 5,10-Methenyltetrahydrofolate <=> 10-Formyltetrahydrofolate + H+  (cytosol)
   Genes: IS122_RS13550 or (IS122_RS12825 and IS122_RS12825)

11. dihydropteroate synthase, EC 2.5.1.15
   2-Amino-4-hydroxy-6-hydroxymethyl-7,8-dihydropteridine diphosphate + 4-Aminobenzoate => Dihydropteroate + Diphosphate  (cytosol)
   Genes: 904783.3.1566.peg

12. alkaline phosphatase (Dihydroneopterin), EC 3.1.3.1
   7,8-dihydroneopterin 3-triphosphate(4-) + 3 H2O => Dihydroneopterin + 2 H+ + 3 phosphate  (cytosol)
   Genes: IS122_RS08905

13. dihydroneopterin aldolase, EC 4.1.2.25
   Dihydroneopterin => 2-Amino-4-hydroxy-6-hydroxymethyl-7,8-dihydropteridine + glycolaldehyde  (cytosol)
   Genes: 904783.3.1567_7.peg

14. 2-amino-4-hydroxy-6-hydroxymethyldihydropteridine diphosphokinase, EC 2.7.6.3
   2-Amino-4-hydroxy-6-hydroxymethyl-7,8-dihydropteridine + ATP => 2-Amino-4-hydroxy-6-hydroxymethyl-7,8-dihydropteridine diphosphate + AMP + H+  (cytosol)
   Genes: 904783.3.1568.peg

15. Meso-diaminopimelate D-dehydrogenase, EC 1.4.1.16
   meso-2,6-Diaminoheptanedioate + H2O + NADP+ <=> H+ + L-2-Amino-6-oxopimelate + NADPH + Ammonium  (cytosol)
   Genes: 904783.3.1947.peg

16. Dihydroneopterin triphosphate pyrophosphatase, EC 3.6.1.-
   7,8-dihydroneopterin 3-triphosphate(4-) + H2O => Dihydroneopterin monophosphate + H+ + Diphosphate  (cytosol)

17. Dihydroneopterin monophosphate dephosphorylase, EC 3.6.1.-
   Dihydroneopterin monophosphate + H2O => Dihydroneopterin + phosphate  (cytosol)

18. 5-Formethyltetrahydrofolate Cyclo-Ligase, EC 6.3.3.2
   5-formyltetrahydrofolate(2-) + ATP => ADP + 5,10-Methenyltetrahydrofolate + phosphate  (cytosol)
   Genes: IS122_RS10475

19. Methylenetetrahydrofolate Dehydrogenase (NADP), EC 1.5.1.5
   5,10-Methylenetetrahydrofolate + NADP+ <=> 5,10-Methenyltetrahydrofolate + NADPH  (cytosol)
   Genes: IS122_RS12825 and IS122_RS12825

20. methylenetetrahydrofolate reductase NADPH2, EC 1.5.1.20
   5-Methyltetrahydrofolate + NADP+ <=> 2 H+ + 5,10-Methylenetetrahydrofolate + NADPH  (cytosol)
   Genes: IS122_RS11865

21. GTP 7, 8-8, 9-Dihydrolase, EC 3.5.4.16
   GTP + H2O => Formamidopyrimidine nucleoside triphosphate  (cytosol)
   Genes: IS122_RS09525

22. Formamidopyrimidine Nucleoside Triphosphate 7, 8-8, 9-Dihydrolase, EC 3.5.4.16
   Formamidopyrimidine nucleoside triphosphate + H2O => 2,5-Diaminopyrimidine nucleoside triphosphate + Formate + H+  (cytosol)
   Genes: IS122_RS09525

23. GTP 7, 8-8, 9-Dihydrolase, EC 3.5.4.16
   2,5-Diaminopyrimidine nucleoside triphosphate => 2,5-Diamino-6-(5-triphosphoryl-3,4-trihydroxy-2-oxopentyl)- amino-4-oxopyrimidine  (cytosol)
   Genes: IS122_RS09525

24. 2-Amino-4-Hydroxy-6- (Erythro-1, 2, 3-Trihydroxypropyl) Dihydropteridine Triphosphate 7, 8-8, 9-Dihydrolase, EC 3.5.4.16
   7,8-dihydroneopterin 3-triphosphate(4-) + H2O => 2,5-Diamino-6-(5-triphosphoryl-3,4-trihydroxy-2-oxopentyl)- amino-4-oxopyrimidine  (cytosol)
   Genes: IS122_RS09525

Genes: 904783.3.116.peg, 904783.3.114_21.peg, 904783.3.115_22.peg, IS122_RS08905, 904783.3.1947.peg, IS122_RS08860, 904783.3.898_12.peg, 904783.3.303_11_19.peg, 904783.3.1567_7.peg, IS122_RS12155, 904783.3.1566.peg, IS122_RS06015, IS122_RS10475, IS122_RS13550, 904783.3.1568.peg, IS122_RS11865, IS122_RS12825, IS122_RS09525